Pseudoflavonifractor capillosus strain ATCC 29799 (cgj-tang/MAMBO_MCMC_run): Exchange/demand reaction
Organism: Pseudoflavonifractor capillosus ATCC 29799
11 reactions and 120 genes.
The model file names no subsystems; reactions are grouped by the subsystem or pathway that their identifiers have in BiGG, VMH, KEGG or MetaCyc, so a group may be only a fragment of its pathway.

- ATP + H2O => ADP + H+ + phosphate in the cytosol. DM atp(c), no gene assigned.
- => DNA replication in the cytosol. DNA replication, encoded by (0000000.0.peg.10 [g604] and 0000000.0.peg.1884 [g605] and 0000000.0.peg.3466 [g606]) or (0000000.0.peg.1371 [g607] and 0000000.0.peg.1542 [g608] and 0000000.0.peg.1950 [g609] and 0000000.0.peg.2062 [g610] and 0000000.0.peg.2981 [g611] and 0000000.0.peg.325 [g612] and 0000000.0.peg.333 [g613] and 0000000.0.peg.335 [g614] and 0000000.0.peg.344 [g615] and 0000000.0.peg.347 [g616]) or 0000000.0.peg.1403 [g617] or (0000000.0.peg.1495 [g618] and 0000000.0.peg.2118 [g619] and 0000000.0.peg.3476 [g620]) or 0000000.0.peg.1517 [g621] or 0000000.0.peg.1582 [g622] or (0000000.0.peg.1865 [g623] and 0000000.0.peg.3158 [g624]) or 0000000.0.peg.2131 [g625] or 0000000.0.peg.2598 [g626] or 0000000.0.peg.2604 [g627] or 0000000.0.peg.2661 [g628] or 0000000.0.peg.2667 [g629] or (0000000.0.peg.2908 [g630] and 0000000.0.peg.404 [g631]) or 0000000.0.peg.2965 [g632] or 0000000.0.peg.3039 [g633] or (0000000.0.peg.538 [g634] and 0000000.0.peg.539 [g635]).
- => Protein biosynthesis in the cytosol. Protein biosynthesis, encoded by 0000000.0.peg.1057 [g636] and 0000000.0.peg.1067 [g637] and 0000000.0.peg.1355 [g638] and 0000000.0.peg.141 [g639] and 0000000.0.peg.142 [g640] and 0000000.0.peg.1502 [g641] and 0000000.0.peg.1544 [g642] and 0000000.0.peg.1590 [g643] and 0000000.0.peg.1640 [g644] and 0000000.0.peg.1647 [g645] and 0000000.0.peg.1671 [g646] and 0000000.0.peg.1806 [g647] and 0000000.0.peg.1807 [g648] and 0000000.0.peg.1858 [g649] and 0000000.0.peg.1883 [g650] and 0000000.0.peg.1885 [g651] and 0000000.0.peg.192 [g652] and 0000000.0.peg.1925 [g653] and 0000000.0.peg.223 [g654] and 0000000.0.peg.2239 [g655] and 0000000.0.peg.2240 [g656] and 0000000.0.peg.2241 [g657] and 0000000.0.peg.2242 [g658] and 0000000.0.peg.2243 [g659] and 0000000.0.peg.2244 [g660] and 0000000.0.peg.2245 [g661] and 0000000.0.peg.2246 [g662] and 0000000.0.peg.2247 [g663] and 0000000.0.peg.2248 [g664] and 0000000.0.peg.2249 [g665] and 0000000.0.peg.2250 [g666] and 0000000.0.peg.2251 [g667] and 0000000.0.peg.2252 [g668] and 0000000.0.peg.2253 [g669] and 0000000.0.peg.2254 [g670] and 0000000.0.peg.2255 [g671] and 0000000.0.peg.2256 [g672] and 0000000.0.peg.2257 [g673] and 0000000.0.peg.2259 [g674] and 0000000.0.peg.2265 [g675] and 0000000.0.peg.2266 [g676] and 0000000.0.peg.2267 [g677] and 0000000.0.peg.2268 [g678] and 0000000.0.peg.2270 [g679] and 0000000.0.peg.2365 [g680] and 0000000.0.peg.2482 [g681] and 0000000.0.peg.2484 [g682] and 0000000.0.peg.2493 [g683] and 0000000.0.peg.2610 [g684] and 0000000.0.peg.2627 [g685] and 0000000.0.peg.2628 [g686] and 0000000.0.peg.2651 [g687] and 0000000.0.peg.2763 [g688] and 0000000.0.peg.2764 [g689] and 0000000.0.peg.2765 [g690] and 0000000.0.peg.2766 [g691] and 0000000.0.peg.2787 [g692] and 0000000.0.peg.2788 [g693] and 0000000.0.peg.3000 [g694] and 0000000.0.peg.3022 [g695] and 0000000.0.peg.3023 [g310] and 0000000.0.peg.3067 [g696] and 0000000.0.peg.3071 [g697] and 0000000.0.peg.312 [g698] and 0000000.0.peg.3149 [g699] and 0000000.0.peg.3150 [g700] and 0000000.0.peg.319 [g701] and 0000000.0.peg.321 [g702] and 0000000.0.peg.332 [g703] and 0000000.0.peg.3488 [g704] and 0000000.0.peg.353 [g705] and 0000000.0.peg.3596 [g706] and 0000000.0.peg.608 [g707] and 0000000.0.peg.610 [g708].
- => RNA transcription in the cytosol. RNA transcription, encoded by (0000000.0.peg.1319 [g715] and 0000000.0.peg.1650 [g716] and 0000000.0.peg.1836 [g717] and 0000000.0.peg.1866 [g718] and 0000000.0.peg.1975 [g719] and 0000000.0.peg.2269 [g720] and 0000000.0.peg.2400 [g721] and 0000000.0.peg.2458 [g722] and 0000000.0.peg.2630 [g723] and 0000000.0.peg.2631 [g724] and 0000000.0.peg.331 [g725] and 0000000.0.peg.3405 [g726] and 0000000.0.peg.3470 [g727] and 0000000.0.peg.92 [g728]) or (0000000.0.peg.1319 [g715] and 0000000.0.peg.1650 [g716] and 0000000.0.peg.1836 [g717] and 0000000.0.peg.1975 [g719] and 0000000.0.peg.2269 [g720] and 0000000.0.peg.2400 [g721] and 0000000.0.peg.2630 [g723] and 0000000.0.peg.2631 [g724] and 0000000.0.peg.331 [g725] and 0000000.0.peg.3470 [g727] and 0000000.0.peg.92 [g728]) or (0000000.0.peg.1319 [g715] and 0000000.0.peg.1650 [g716] and 0000000.0.peg.1866 [g718] and 0000000.0.peg.1975 [g719] and 0000000.0.peg.2269 [g720] and 0000000.0.peg.2630 [g723] and 0000000.0.peg.2631 [g724] and 0000000.0.peg.331 [g725] and 0000000.0.peg.3405 [g726] and 0000000.0.peg.3470 [g727] and 0000000.0.peg.92 [g728]).
Boundary reactions, cytosol, leaves the system: 5-deoxyribose; cardiolipin (tetratetradecanoyl, n-C14:0); cardiolipin (tetrahexadecanoyl, n-C16:0); cardiolipin (tetraoctadecanoyl, n-C18:0); cardiolipin (14-methyl-pentadecanoyl, iso-C16).
Boundary reactions, extracellular, leaves the system: Lead.
Boundary reactions, cytosol, both ways: 5,6-Dimethylbenzimidazole.